Cardiolipin Biosynthesis CL(i-12:0/i-18:0/a-21:0/a-13:0)[rac] (SMP0523089)

Organism: Mus musculus
Category: Metabolite Pathway / Metabolic

Summary:
Cardiolipin (CL) is an important component of the inner mitochondrial membrane where it constitutes about 20% of the total lipid composition. It is essential for the optimal function of numerous enzymes that are involved in mitochondrial energy metabolism (Wikipedia). Cardiolipin biosynthesis occurs mainly in the mitochondria, but there also exists an alternative synthesis route for CDP-diacylglycerol that takes place in the endoplasmic reticulum. This second route may supplement this pathway. All membrane-localized enzymes are coloured dark green in the image. First, dihydroxyacetone phosphate (or glycerone phosphate) from glycolysis is used by the cytosolic enzyme glycerol-3-phosphate dehydrogenase [NAD(+)] to synthesize sn-glycerol 3-phosphate. Second, the mitochondrial outer membrane enzyme glycerol-3-phosphate acyltransferase esterifies an acyl-group to the sn-1 position of sn-glycerol 3-phosphate to form 1-acyl-sn-glycerol 3-phosphate (lysophosphatidic acid or LPA). Third, the enzyme 1-acyl-sn-glycerol-3-phosphate acyltransferase converts LPA into phosphatidic acid (PA or 1,2-diacyl-sn-glycerol 3-phosphate) by esterifying an acyl-group to the sn-2 position of the glycerol backbone. PA is then transferred to the inner mitochondrial membrane to continue cardiolipin synthesis. Fourth, magnesium-dependent phosphatidate cytidylyltransferase catalyzes the conversion of PA into CDP-diacylglycerol. Fifth, CDP-diacylglycerol--glycerol-3-phosphate 3-phosphatidyltransferase synthesizes phosphatidylglycerophosphate (PGP). Sixth, phosphatidylglycerophosphatase and protein-tyrosine phosphatase dephosphorylates PGP to form phosphatidylglycerol (PG). Last, cardiolipin synthase catalyzes the synthesis of cardiolipin by transferring a phosphatidyl group from a second CDP-diacylglycerol to PG. It requires a divalent metal cation cofactor.

Reactions among these elements:
1. Dihydroxyacetone phosphate + NADH => Glycerol 3-phosphate + NAD; catalyst: Glycerol-3-phosphate dehydrogenase [NAD(+)], cytoplasmic (Gpd1)
2. Isododecanoyl-CoA + Glycerol 3-phosphate => Coenzyme A + LysoPA(i-12:0/0:0); catalyst: Glycerol-3-phosphate acyltransferase
3. LysoPA(i-12:0/0:0) + Isooctadecanoyl-CoA => PA(i-12:0/i-18:0) + Coenzyme A; catalyst: 1-Acyl-sn-glycerol-3-phosphate acyltransferase epsilon
4. Cytidine triphosphate + PA(i-12:0/i-18:0) => Pyrophosphate + CDP-DG(i-12:0/i-18:0); catalyst: Phosphatidate cytidylyltransferase 2
5. CDP-DG(i-12:0/i-18:0) + Glycerol 3-phosphate => PGP(i-12:0/i-18:0) + Cytidine monophosphate; catalyst: CDP-diacylglycerol--glycerol-3-phosphate 3-phosphatidyltransferase, mitochondrial

Proteins:
Glycerol-3-phosphate dehydrogenase [NAD(+)], cytoplasmic (Gpd1, P13707); Glycerol-3-phosphate dehydrogenase [NAD(+)], cytoplasmic (Gpd1, Q5DTS5); 1-Acyl-sn-glycerol-3-phosphate acyltransferase epsilon (Agpat5, Q9D1E8); 1-acyl-sn-glycerol-3-phosphate acyltransferase epsilon (Agpat5, Q8CGN6); Phosphatidate cytidylyltransferase 2 (Cds2, Q99L43); Phosphatidate cytidylyltransferase 2 (Cds2, Q6NSU1); CDP-diacylglycerol--glycerol-3-phosphate 3-phosphatidyltransferase, mitochondrial (Pgs1, Q8BHF7); CDP-diacylglycerol--glycerol-3-phosphate 3-phosphatidyltransferase, mitochondrial (Pgs1, Q8R4R7); Phosphatidylglycerophosphatase and protein-tyrosine phosphatase 1 (Ptpmt1, Q66GT5); Phosphatidylglycerophosphatase and protein-tyrosine phosphatase 1 (Ptpmt1, Q9D622); Glycerol-3-phosphate acyltransferase; Cardiolipin synthase

Genes in the diagram:
Gpam, Crls1

Metabolites:
CDP-DG(a-21:0/a-13:0); CDP-DG(i-12:0/i-18:0); Coenzyme A; Cytidine monophosphate; Cytidine triphosphate; Dihydroxyacetone phosphate; Glycerol 3-phosphate; Hydrogen Ion; Isododecanoyl-CoA; Isooctadecanoyl-CoA; LysoPA(i-12:0/0:0); NAD; NADH; PA(i-12:0/i-18:0); PG(16:0/16:0); PGP(i-12:0/i-18:0); Phosphate; Pyrophosphate; Water

References:
PMID 3027100, PMID 3755721, PMID 3015943, PMID 1721057, PMID 16682971, PMID 16141072